# Cardiolipin Biosynthesis CL(14:0/i-18:0/i-18:0/i-19:0) (SMP0204070)

Organism: Homo sapiens
Category: Metabolic

## Summary
Cardiolipin (CL) is an important component of the inner mitochondrial membrane where it constitutes about 20% of the total lipid composition. It is essential for the optimal function of numerous enzymes that are involved in mitochondrial energy metabolism (Wikipedia). Cardiolipin biosynthesis occurs mainly in the mitochondria, but there also exists an alternative synthesis route for CDP-diacylglycerol that takes place in the endoplasmic reticulum. This second route may supplement this pathway. All membrane-localized enzymes are coloured dark green in the image. First, dihydroxyacetone phosphate (or glycerone phosphate) from glycolysis is used by the cytosolic enzyme glycerol-3-phosphate dehydrogenase [NAD(+)] to synthesize sn-glycerol 3-phosphate. Second, the mitochondrial outer membrane enzyme glycerol-3-phosphate acyltransferase esterifies an acyl-group to the sn-1 position of sn-glycerol 3-phosphate to form 1-acyl-sn-glycerol 3-phosphate (lysophosphatidic acid or LPA). Third, the enzyme 1-acyl-sn-glycerol-3-phosphate acyltransferase converts LPA into phosphatidic acid (PA or 1,2-diacyl-sn-glycerol 3-phosphate) by esterifying an acyl-group to the sn-2 position of the glycerol backbone. PA is then transferred to the inner mitochondrial membrane to continue cardiolipin synthesis. Fourth, magnesium-dependent phosphatidate cytidylyltransferase catalyzes the conversion of PA into CDP-diacylglycerol. Fifth, CDP-diacylglycerol--glycerol-3-phosphate 3-phosphatidyltransferase synthesizes phosphatidylglycerophosphate (PGP). Sixth, phosphatidylglycerophosphatase and protein-tyrosine phosphatase dephosphorylates PGP to form phosphatidylglycerol (PG). Last, cardiolipin synthase catalyzes the synthesis of cardiolipin by transferring a phosphatidyl group from a second CDP-diacylglycerol to PG. It requires a divalent metal cation cofactor.

## Reactions among these elements
1. Dihydroxyacetone phosphate + NADH => Glycerol 3-phosphate + NAD; enzyme: Glycerol-3-phosphate dehydrogenase [NAD(+)], cytoplasmic (GPD1)
2. Tetradecanoyl-CoA  + Glycerol 3-phosphate => Coenzyme A + LysoPA(14:0/0:0); enzyme: Glycerol-3-phosphate acyltransferase (GPAM), glycerol-3-phosphate acyltransferase

## Proteins
Glycerol-3-phosphate dehydrogenase [NAD(+)], cytoplasmic (GPD1, P21695); 1-Acyl-sn-glycerol-3-phosphate acyltransferase epsilon (AGPAT5, Q9NUQ2); Phosphatidate cytidylyltransferase 2 (CDS2, O95674); CDP-diacylglycerol--glycerol-3-phosphate 3-phosphatidyltransferase, mitochondrial (PGS1, Q32NB8); Phosphatidylglycerophosphatase and protein-tyrosine phosphatase 1 (PTPMT1, Q8WUK0); Cardiolipin synthase (CRLS1, Q9UJA2); Glycerol-3-phosphate acyltransferase

## Genes in the diagram
GPAM

## Metabolites
CDP-DG(i-18:0/i-19:0); Coenzyme A; Cytidine monophosphate; Cytidine triphosphate; Dihydroxyacetone phosphate; Glycerol 3-phosphate; Hydrogen Ion; Isooctadecanoyl-CoA; LysoPA(14:0/0:0); NAD; NADH; PG(16:0/16:0); Phosphate; Pyrophosphate; Tetradecanoyl-CoA ; Water

## References
PMID 16678169, PMID 21173190, PMID 22409430, PMID 18238778, PMID 16460752, PMID 24549054, PMID 7772607, PMID 14702039, PMID 17974005